Diacylglycerol kinase kappa (gene DGKK, UniProt Q5KSL6, HMDBP07285); also called 142 kDa diacylglycerol kinase, DAG kinase kappa, DGK-kappa, Diglyceride kinase kappa (part 6 of 13)

Organism: Homo sapiens

Associated metabolites
PA(20:3(5Z,8Z,14Z)-O(11S,12R)/17:0); PA(20:3(5Z,8Z,14Z)-O(11S,12R)/18:0); PA(20:3(5Z,8Z,14Z)-O(11S,12R)/18:1(11Z)); PA(20:3(5Z,8Z,14Z)-O(11S,12R)/18:1(9Z)); PA(20:3(5Z,8Z,14Z)-O(11S,12R)/18:2(9Z,11Z)); PA(20:3(5Z,8Z,14Z)-O(11S,12R)/18:2(9Z,12Z)); PA(20:3(5Z,8Z,14Z)-O(11S,12R)/18:3(6Z,9Z,12Z)); PA(20:3(5Z,8Z,14Z)-O(11S,12R)/18:3(9Z,12Z,15Z)); PA(20:3(5Z,8Z,14Z)-O(11S,12R)/18:4(6Z,9Z,12Z,15Z)); PA(20:3(5Z,8Z,14Z)-O(11S,12R)/19:0); PA(20:3(5Z,8Z,14Z)-O(11S,12R)/19:2(10Z,13Z)); PA(20:3(5Z,8Z,14Z)-O(11S,12R)/20:0); PA(20:3(5Z,8Z,14Z)-O(11S,12R)/20:1(11Z)); PA(20:3(5Z,8Z,14Z)-O(11S,12R)/20:2(11Z,14Z)); PA(20:3(5Z,8Z,14Z)-O(11S,12R)/20:3(5Z,8Z,11Z)); PA(20:3(5Z,8Z,14Z)-O(11S,12R)/20:3(8Z,11Z,14Z)); PA(20:3(5Z,8Z,14Z)-O(11S,12R)/20:4(5Z,8Z,11Z,14Z)); PA(20:3(5Z,8Z,14Z)-O(11S,12R)/20:4(8Z,11Z,14Z,17Z)); PA(20:3(5Z,8Z,14Z)-O(11S,12R)/20:5(5Z,8Z,11Z,14Z,17Z)); PA(20:3(5Z,8Z,14Z)-O(11S,12R)/21:0); PA(20:3(5Z,8Z,14Z)-O(11S,12R)/22:0); PA(20:3(5Z,8Z,14Z)-O(11S,12R)/22:1(13Z)); PA(20:3(5Z,8Z,14Z)-O(11S,12R)/22:2(13Z,16Z)); PA(20:3(5Z,8Z,14Z)-O(11S,12R)/22:4(7Z,10Z,13Z,16Z)); PA(20:3(5Z,8Z,14Z)-O(11S,12R)/22:5(4Z,7Z,10Z,13Z,16Z)); PA(20:3(5Z,8Z,14Z)-O(11S,12R)/22:5(7Z,10Z,13Z,16Z,19Z)); PA(20:3(5Z,8Z,14Z)-O(11S,12R)/22:6(4Z,7Z,10Z,13Z,16Z,19Z)); PA(20:3(5Z,8Z,14Z)-O(11S,12R)/24:0); PA(20:3(5Z,8Z,14Z)-O(11S,12R)/24:1(15Z)); PA(20:3(5Z,8Z,14Z)-O(11S,12R)/2:0); PA(20:3(5Z,8Z,14Z)-O(11S,12R)/8:0); PA(20:3(5Z,8Z,14Z)-O(11S,12R)/a-13:0); PA(20:3(5Z,8Z,14Z)-O(11S,12R)/a-15:0); PA(20:3(5Z,8Z,14Z)-O(11S,12R)/a-17:0); PA(20:3(5Z,8Z,14Z)-O(11S,12R)/a-21:0); PA(20:3(5Z,8Z,14Z)-O(11S,12R)/a-25:0); PA(20:3(5Z,8Z,14Z)-O(11S,12R)/i-12:0); PA(20:3(5Z,8Z,14Z)-O(11S,12R)/i-13:0); PA(20:3(5Z,8Z,14Z)-O(11S,12R)/i-14:0); PA(20:3(5Z,8Z,14Z)-O(11S,12R)/i-15:0); PA(20:3(5Z,8Z,14Z)-O(11S,12R)/i-16:0); PA(20:3(5Z,8Z,14Z)-O(11S,12R)/i-17:0); PA(20:3(5Z,8Z,14Z)-O(11S,12R)/i-18:0); PA(20:3(5Z,8Z,14Z)-O(11S,12R)/i-19:0); PA(20:3(5Z,8Z,14Z)-O(11S,12R)/i-20:0); PA(20:3(5Z,8Z,14Z)-O(11S,12R)/i-21:0); PA(20:3(5Z,8Z,14Z)-O(11S,12R)/i-22:0); PA(20:3(5Z,8Z,14Z)-O(11S,12R)/i-24:0); PA(20:3(5Z,8Z,14Z)-O(11S,12R)/P-16:0); PA(20:3(6,8,11)-OH(5)/10:0); PA(20:3(6,8,11)-OH(5)/12:0); PA(20:3(6,8,11)-OH(5)/13:0); PA(20:3(6,8,11)-OH(5)/14:0); PA(20:3(6,8,11)-OH(5)/14:1(9Z)); PA(20:3(6,8,11)-OH(5)/15:0); PA(20:3(6,8,11)-OH(5)/16:0); PA(20:3(6,8,11)-OH(5)/16:1(9Z)); PA(20:3(6,8,11)-OH(5)/17:0); PA(20:3(6,8,11)-OH(5)/18:0); PA(20:3(6,8,11)-OH(5)/18:1(11Z)); PA(20:3(6,8,11)-OH(5)/18:1(9Z)); PA(20:3(6,8,11)-OH(5)/18:2(9Z,11Z)); PA(20:3(6,8,11)-OH(5)/18:2(9Z,12Z)); PA(20:3(6,8,11)-OH(5)/18:3(6Z,9Z,12Z)); PA(20:3(6,8,11)-OH(5)/18:3(9Z,12Z,15Z)); PA(20:3(6,8,11)-OH(5)/18:4(6Z,9Z,12Z,15Z)); PA(20:3(6,8,11)-OH(5)/19:0); PA(20:3(6,8,11)-OH(5)/19:2(10Z,13Z)); PA(20:3(6,8,11)-OH(5)/20:0); PA(20:3(6,8,11)-OH(5)/20:1(11Z)); PA(20:3(6,8,11)-OH(5)/20:2(11Z,14Z)); PA(20:3(6,8,11)-OH(5)/20:3(5Z,8Z,11Z)); PA(20:3(6,8,11)-OH(5)/20:3(8Z,11Z,14Z)); PA(20:3(6,8,11)-OH(5)/20:4(5Z,8Z,11Z,14Z)); PA(20:3(6,8,11)-OH(5)/20:4(8Z,11Z,14Z,17Z)); PA(20:3(6,8,11)-OH(5)/20:5(5Z,8Z,11Z,14Z,17Z)); PA(20:3(6,8,11)-OH(5)/21:0); PA(20:3(6,8,11)-OH(5)/22:0); PA(20:3(6,8,11)-OH(5)/22:1(13Z)); PA(20:3(6,8,11)-OH(5)/22:2(13Z,16Z)); PA(20:3(6,8,11)-OH(5)/22:4(7Z,10Z,13Z,16Z)); PA(20:3(6,8,11)-OH(5)/22:5(4Z,7Z,10Z,13Z,16Z)); PA(20:3(6,8,11)-OH(5)/22:5(7Z,10Z,13Z,16Z,19Z)); PA(20:3(6,8,11)-OH(5)/22:6(4Z,7Z,10Z,13Z,16Z,19Z)); PA(20:3(6,8,11)-OH(5)/24:0); PA(20:3(6,8,11)-OH(5)/24:1(15Z)); PA(20:3(6,8,11)-OH(5)/2:0); PA(20:3(6,8,11)-OH(5)/8:0); PA(20:3(6,8,11)-OH(5)/a-13:0); PA(20:3(6,8,11)-OH(5)/a-15:0); PA(20:3(6,8,11)-OH(5)/a-17:0); PA(20:3(6,8,11)-OH(5)/a-21:0); PA(20:3(6,8,11)-OH(5)/a-25:0); PA(20:3(6,8,11)-OH(5)/i-12:0); PA(20:3(6,8,11)-OH(5)/i-13:0); PA(20:3(6,8,11)-OH(5)/i-14:0); PA(20:3(6,8,11)-OH(5)/i-15:0); PA(20:3(6,8,11)-OH(5)/i-16:0); PA(20:3(6,8,11)-OH(5)/i-17:0); PA(20:3(6,8,11)-OH(5)/i-18:0); PA(20:3(6,8,11)-OH(5)/i-19:0); PA(20:3(6,8,11)-OH(5)/i-20:0); PA(20:3(6,8,11)-OH(5)/i-21:0); PA(20:3(6,8,11)-OH(5)/i-22:0); PA(20:3(6,8,11)-OH(5)/i-24:0); PA(20:3(6,8,11)-OH(5)/P-16:0); PA(20:3(8Z,11Z,14Z)-2OH(5,6)/10:0); PA(20:3(8Z,11Z,14Z)-2OH(5,6)/12:0); PA(20:3(8Z,11Z,14Z)-2OH(5,6)/13:0); PA(20:3(8Z,11Z,14Z)-2OH(5,6)/14:0); PA(20:3(8Z,11Z,14Z)-2OH(5,6)/14:1(9Z)); PA(20:3(8Z,11Z,14Z)-2OH(5,6)/15:0); PA(20:3(8Z,11Z,14Z)-2OH(5,6)/16:0); PA(20:3(8Z,11Z,14Z)-2OH(5,6)/16:1(9Z)); PA(20:3(8Z,11Z,14Z)-2OH(5,6)/17:0); PA(20:3(8Z,11Z,14Z)-2OH(5,6)/18:0); PA(20:3(8Z,11Z,14Z)-2OH(5,6)/18:1(11Z)); PA(20:3(8Z,11Z,14Z)-2OH(5,6)/18:1(9Z)); PA(20:3(8Z,11Z,14Z)-2OH(5,6)/18:2(9Z,11Z)); PA(20:3(8Z,11Z,14Z)-2OH(5,6)/18:2(9Z,12Z)); PA(20:3(8Z,11Z,14Z)-2OH(5,6)/18:3(6Z,9Z,12Z)); PA(20:3(8Z,11Z,14Z)-2OH(5,6)/18:3(9Z,12Z,15Z)); PA(20:3(8Z,11Z,14Z)-2OH(5,6)/18:4(6Z,9Z,12Z,15Z)); PA(20:3(8Z,11Z,14Z)-2OH(5,6)/19:0); PA(20:3(8Z,11Z,14Z)-2OH(5,6)/19:2(10Z,13Z)); PA(20:3(8Z,11Z,14Z)-2OH(5,6)/20:0); PA(20:3(8Z,11Z,14Z)-2OH(5,6)/20:1(11Z)); PA(20:3(8Z,11Z,14Z)-2OH(5,6)/20:2(11Z,14Z)); PA(20:3(8Z,11Z,14Z)-2OH(5,6)/20:3(5Z,8Z,11Z)); PA(20:3(8Z,11Z,14Z)-2OH(5,6)/20:3(8Z,11Z,14Z)); PA(20:3(8Z,11Z,14Z)-2OH(5,6)/20:4(5Z,8Z,11Z,14Z)); PA(20:3(8Z,11Z,14Z)-2OH(5,6)/20:4(8Z,11Z,14Z,17Z)); PA(20:3(8Z,11Z,14Z)-2OH(5,6)/20:5(5Z,8Z,11Z,14Z,17Z)); PA(20:3(8Z,11Z,14Z)-2OH(5,6)/21:0); PA(20:3(8Z,11Z,14Z)-2OH(5,6)/22:0); PA(20:3(8Z,11Z,14Z)-2OH(5,6)/22:1(13Z)); PA(20:3(8Z,11Z,14Z)-2OH(5,6)/22:2(13Z,16Z)); PA(20:3(8Z,11Z,14Z)-2OH(5,6)/22:4(7Z,10Z,13Z,16Z)); PA(20:3(8Z,11Z,14Z)-2OH(5,6)/22:5(4Z,7Z,10Z,13Z,16Z)); PA(20:3(8Z,11Z,14Z)-2OH(5,6)/22:5(7Z,10Z,13Z,16Z,19Z)); PA(20:3(8Z,11Z,14Z)-2OH(5,6)/22:6(4Z,7Z,10Z,13Z,16Z,19Z)); PA(20:3(8Z,11Z,14Z)-2OH(5,6)/24:0); PA(20:3(8Z,11Z,14Z)-2OH(5,6)/24:1(15Z)); PA(20:3(8Z,11Z,14Z)-2OH(5,6)/2:0); PA(20:3(8Z,11Z,14Z)-2OH(5,6)/8:0); PA(20:3(8Z,11Z,14Z)-2OH(5,6)/a-13:0); PA(20:3(8Z,11Z,14Z)-2OH(5,6)/a-15:0); PA(20:3(8Z,11Z,14Z)-2OH(5,6)/a-17:0); PA(20:3(8Z,11Z,14Z)-2OH(5,6)/a-21:0); PA(20:3(8Z,11Z,14Z)-2OH(5,6)/a-25:0); PA(20:3(8Z,11Z,14Z)-2OH(5,6)/i-12:0); PA(20:3(8Z,11Z,14Z)-2OH(5,6)/i-13:0); PA(20:3(8Z,11Z,14Z)-2OH(5,6)/i-14:0); PA(20:3(8Z,11Z,14Z)-2OH(5,6)/i-15:0); PA(20:3(8Z,11Z,14Z)-2OH(5,6)/i-16:0); PA(20:3(8Z,11Z,14Z)-2OH(5,6)/i-17:0); PA(20:3(8Z,11Z,14Z)-2OH(5,6)/i-18:0); PA(20:3(8Z,11Z,14Z)-2OH(5,6)/i-19:0); PA(20:3(8Z,11Z,14Z)-2OH(5,6)/i-20:0); PA(20:3(8Z,11Z,14Z)-2OH(5,6)/i-21:0); PA(20:3(8Z,11Z,14Z)-2OH(5,6)/i-22:0); PA(20:3(8Z,11Z,14Z)-2OH(5,6)/i-24:0); PA(20:3(8Z,11Z,14Z)-2OH(5,6)/P-16:0); PA(20:3(8Z,11Z,14Z)-O(5,6)/10:0); PA(20:3(8Z,11Z,14Z)-O(5,6)/12:0); PA(20:3(8Z,11Z,14Z)-O(5,6)/13:0); PA(20:3(8Z,11Z,14Z)-O(5,6)/14:0); PA(20:3(8Z,11Z,14Z)-O(5,6)/14:1(9Z)); PA(20:3(8Z,11Z,14Z)-O(5,6)/15:0); PA(20:3(8Z,11Z,14Z)-O(5,6)/16:0); PA(20:3(8Z,11Z,14Z)-O(5,6)/16:1(9Z)); PA(20:3(8Z,11Z,14Z)-O(5,6)/17:0); PA(20:3(8Z,11Z,14Z)-O(5,6)/18:0); PA(20:3(8Z,11Z,14Z)-O(5,6)/18:1(11Z)); PA(20:3(8Z,11Z,14Z)-O(5,6)/18:1(9Z)); PA(20:3(8Z,11Z,14Z)-O(5,6)/18:2(9Z,11Z)); PA(20:3(8Z,11Z,14Z)-O(5,6)/18:2(9Z,12Z)); PA(20:3(8Z,11Z,14Z)-O(5,6)/18:3(6Z,9Z,12Z)); PA(20:3(8Z,11Z,14Z)-O(5,6)/18:3(9Z,12Z,15Z)); PA(20:3(8Z,11Z,14Z)-O(5,6)/18:4(6Z,9Z,12Z,15Z)); PA(20:3(8Z,11Z,14Z)-O(5,6)/19:0); PA(20:3(8Z,11Z,14Z)-O(5,6)/19:2(10Z,13Z)); PA(20:3(8Z,11Z,14Z)-O(5,6)/20:0); PA(20:3(8Z,11Z,14Z)-O(5,6)/20:1(11Z)); PA(20:3(8Z,11Z,14Z)-O(5,6)/20:2(11Z,14Z)); PA(20:3(8Z,11Z,14Z)-O(5,6)/20:3(5Z,8Z,11Z)); PA(20:3(8Z,11Z,14Z)-O(5,6)/20:3(8Z,11Z,14Z)); PA(20:3(8Z,11Z,14Z)-O(5,6)/20:4(5Z,8Z,11Z,14Z)); PA(20:3(8Z,11Z,14Z)-O(5,6)/20:4(8Z,11Z,14Z,17Z)); PA(20:3(8Z,11Z,14Z)-O(5,6)/20:5(5Z,8Z,11Z,14Z,17Z)); PA(20:3(8Z,11Z,14Z)-O(5,6)/21:0); PA(20:3(8Z,11Z,14Z)-O(5,6)/22:0); PA(20:3(8Z,11Z,14Z)-O(5,6)/22:1(13Z)); PA(20:3(8Z,11Z,14Z)-O(5,6)/22:2(13Z,16Z)); PA(20:3(8Z,11Z,14Z)-O(5,6)/22:4(7Z,10Z,13Z,16Z)); PA(20:3(8Z,11Z,14Z)-O(5,6)/22:5(4Z,7Z,10Z,13Z,16Z)); PA(20:3(8Z,11Z,14Z)-O(5,6)/22:5(7Z,10Z,13Z,16Z,19Z)); PA(20:3(8Z,11Z,14Z)-O(5,6)/22:6(4Z,7Z,10Z,13Z,16Z,19Z)); PA(20:3(8Z,11Z,14Z)-O(5,6)/24:0); PA(20:3(8Z,11Z,14Z)-O(5,6)/24:1(15Z)); PA(20:3(8Z,11Z,14Z)-O(5,6)/2:0); PA(20:3(8Z,11Z,14Z)-O(5,6)/8:0); PA(20:3(8Z,11Z,14Z)-O(5,6)/a-13:0); PA(20:3(8Z,11Z,14Z)-O(5,6)/a-15:0); PA(20:3(8Z,11Z,14Z)-O(5,6)/a-17:0); PA(20:3(8Z,11Z,14Z)-O(5,6)/a-21:0); PA(20:3(8Z,11Z,14Z)-O(5,6)/a-25:0); PA(20:3(8Z,11Z,14Z)-O(5,6)/i-12:0); PA(20:3(8Z,11Z,14Z)-O(5,6)/i-13:0); PA(20:3(8Z,11Z,14Z)-O(5,6)/i-14:0); PA(20:3(8Z,11Z,14Z)-O(5,6)/i-15:0); PA(20:3(8Z,11Z,14Z)-O(5,6)/i-16:0); PA(20:3(8Z,11Z,14Z)-O(5,6)/i-17:0); PA(20:3(8Z,11Z,14Z)-O(5,6)/i-18:0); PA(20:3(8Z,11Z,14Z)-O(5,6)/i-19:0); PA(20:3(8Z,11Z,14Z)-O(5,6)/i-20:0); PA(20:3(8Z,11Z,14Z)-O(5,6)/i-21:0); PA(20:3(8Z,11Z,14Z)-O(5,6)/i-22:0); PA(20:3(8Z,11Z,14Z)-O(5,6)/i-24:0); PA(20:3(8Z,11Z,14Z)-O(5,6)/P-16:0); PA(20:3(8Z,11Z,14Z)/14:0); PA(20:3(8Z,11Z,14Z)/14:1(9Z)); PA(20:3(8Z,11Z,14Z)/15:0); PA(20:3(8Z,11Z,14Z)/16:0); PA(20:3(8Z,11Z,14Z)/16:1(9Z)); PA(20:3(8Z,11Z,14Z)/18:0); PA(20:3(8Z,11Z,14Z)/18:1(11Z)); PA(20:3(8Z,11Z,14Z)/18:1(12Z)-2OH(9,10)); PA(20:3(8Z,11Z,14Z)/18:1(12Z)-O(9S,10R)); PA(20:3(8Z,11Z,14Z)/18:1(9Z)); PA(20:3(8Z,11Z,14Z)/18:1(9Z)-O(12,13)); PA(20:3(8Z,11Z,14Z)/18:2(10E,12Z)+=O(9)); PA(20:3(8Z,11Z,14Z)/18:2(9Z,11E)+=O(13)); PA(20:3(8Z,11Z,14Z)/18:2(9Z,12Z)); PA(20:3(8Z,11Z,14Z)/18:3(10,12,15)-OH(9)); PA(20:3(8Z,11Z,14Z)/18:3(6Z,9Z,12Z)); PA(20:3(8Z,11Z,14Z)/18:3(9,11,15)-OH(13)); PA(20:3(8Z,11Z,14Z)/18:3(9Z,12Z,15Z)); PA(20:3(8Z,11Z,14Z)/18:4(6Z,9Z,12Z,15Z)); PA(20:3(8Z,11Z,14Z)/20:0); PA(20:3(8Z,11Z,14Z)/20:1(11Z)); PA(20:3(8Z,11Z,14Z)/20:2(11Z,14Z)); PA(20:3(8Z,11Z,14Z)/20:3(5Z,11Z,14Z)-O(8,9)); PA(20:3(8Z,11Z,14Z)/20:3(5Z,8Z,11Z)); PA(20:3(8Z,11Z,14Z)/20:3(5Z,8Z,11Z)-O(14R,15S)); PA(20:3(8Z,11Z,14Z)/20:3(5Z,8Z,14Z)-O(11S,12R)); PA(20:3(8Z,11Z,14Z)/20:3(6,8,11)-OH(5)); PA(20:3(8Z,11Z,14Z)/20:3(8Z,11Z,14Z)); PA(20:3(8Z,11Z,14Z)/20:3(8Z,11Z,14Z)-2OH(5,6)); PA(20:3(8Z,11Z,14Z)/20:3(8Z,11Z,14Z)-O(5,6)); PA(20:3(8Z,11Z,14Z)/20:4(5E,8Z,12Z,14Z)-OH(11R)); PA(20:3(8Z,11Z,14Z)/20:4(5Z,7E,11Z,14Z)-OH(9)); PA(20:3(8Z,11Z,14Z)/20:4(5Z,8Z,10E,14Z)-OH(12S)); PA(20:3(8Z,11Z,14Z)/20:4(5Z,8Z,11Z,13E)+=O(15)); PA(20:3(8Z,11Z,14Z)/20:4(5Z,8Z,11Z,13E)-OH(15S)); PA(20:3(8Z,11Z,14Z)/20:4(5Z,8Z,11Z,14Z)); PA(20:3(8Z,11Z,14Z)/20:4(5Z,8Z,11Z,14Z)-OH(16R)); PA(20:3(8Z,11Z,14Z)/20:4(5Z,8Z,11Z,14Z)-OH(17)); PA(20:3(8Z,11Z,14Z)/20:4(5Z,8Z,11Z,14Z)-OH(18R)); PA(20:3(8Z,11Z,14Z)/20:4(5Z,8Z,11Z,14Z)-OH(19S)); PA(20:3(8Z,11Z,14Z)/20:4(5Z,8Z,11Z,14Z)-OH(20)); PA(20:3(8Z,11Z,14Z)/20:4(6E,8Z,11Z,13E)-2OH(5S,15S)); PA(20:3(8Z,11Z,14Z)/20:4(6E,8Z,11Z,14Z)+=O(5)); PA(20:3(8Z,11Z,14Z)/20:4(6E,8Z,11Z,14Z)-OH(5S)); PA(20:3(8Z,11Z,14Z)/20:4(6Z,8E,10E,14Z)-2OH(5S,12R)); PA(20:3(8Z,11Z,14Z)/20:4(7E,9E,11Z,13E)-3OH(5S,6R,15S)); PA(20:3(8Z,11Z,14Z)/20:4(8Z,11Z,14Z,17Z)); PA(20:3(8Z,11Z,14Z)/20:4(8Z,11Z,14Z,17Z)-2OH(5S,6R)); PA(20:3(8Z,11Z,14Z)/20:5(5Z,8Z,10E,14Z,17Z)-OH(12)); PA(20:3(8Z,11Z,14Z)/20:5(5Z,8Z,11Z,14Z,16E)-OH(18)); PA(20:3(8Z,11Z,14Z)/20:5(5Z,8Z,11Z,14Z,16E)-OH(18R)); PA(20:3(8Z,11Z,14Z)/20:5(5Z,8Z,11Z,14Z,17Z)); PA(20:3(8Z,11Z,14Z)/20:5(6E,8Z,11Z,14Z,17Z)-OH(5)); PA(20:3(8Z,11Z,14Z)/20:5(7Z,9Z,11E,13E,17Z)-3OH(5,6,15)); PA(20:3(8Z,11Z,14Z)/22:0); PA(20:3(8Z,11Z,14Z)/22:1(13Z)); PA(20:3(8Z,11Z,14Z)/22:2(13Z,16Z)); PA(20:3(8Z,11Z,14Z)/22:4(7Z,10Z,13Z,16Z)); PA(20:3(8Z,11Z,14Z)/22:5(4Z,7Z,10Z,13Z,16Z)); PA(20:3(8Z,11Z,14Z)/22:5(4Z,7Z,10Z,13Z,19Z)-O(16,17)); PA(20:3(8Z,11Z,14Z)/22:5(7Z,10Z,13Z,16Z,19Z)); PA(20:3(8Z,11Z,14Z)/22:6(4Z,7Z,10Z,12E,16Z,19Z)-OH(14)); PA(20:3(8Z,11Z,14Z)/22:6(4Z,7Z,10Z,13E,15E,19Z)-OH(17)); PA(20:3(8Z,11Z,14Z)/22:6(4Z,7Z,10Z,13Z,16Z,19Z)); PA(20:3(8Z,11Z,14Z)/22:6(4Z,7Z,11E,13Z,15E,19Z)-2OH(10S,17)); PA(20:3(8Z,11Z,14Z)/22:6(4Z,8Z,10Z,13Z,16Z,19Z)-OH(7)); PA(20:3(8Z,11Z,14Z)/22:6(5Z,7Z,10Z,13Z,16Z,19Z)-OH(4)); PA(20:3(8Z,11Z,14Z)/22:6(5Z,8E,10Z,13Z,15E,19Z)-2OH(7S, 17S)); PA(20:3(8Z,11Z,14Z)/24:0); PA(20:3(8Z,11Z,14Z)/24:1(15Z)); PA(20:3(8Z,11Z,14Z)/5-iso PGF2VI); PA(20:3(8Z,11Z,14Z)/6 keto-PGF1alpha); PA(20:3(8Z,11Z,14Z)/LTE4); PA(20:3(8Z,11Z,14Z)/PGD1); PA(20:3(8Z,11Z,14Z)/PGD2); PA(20:3(8Z,11Z,14Z)/PGE1); PA(20:3(8Z,11Z,14Z)/PGE2); PA(20:3(8Z,11Z,14Z)/PGF1alpha); PA(20:3(8Z,11Z,14Z)/PGF2alpha); PA(20:3(8Z,11Z,14Z)/PGJ2); PA(20:3(8Z,11Z,14Z)/TXB2); PA(20:4(5E,8Z,12Z,14Z)-OH(11R)/10:0); PA(20:4(5E,8Z,12Z,14Z)-OH(11R)/12:0); PA(20:4(5E,8Z,12Z,14Z)-OH(11R)/13:0); PA(20:4(5E,8Z,12Z,14Z)-OH(11R)/14:0); PA(20:4(5E,8Z,12Z,14Z)-OH(11R)/14:1(9Z)); PA(20:4(5E,8Z,12Z,14Z)-OH(11R)/15:0); PA(20:4(5E,8Z,12Z,14Z)-OH(11R)/16:0); PA(20:4(5E,8Z,12Z,14Z)-OH(11R)/16:1(9Z)); PA(20:4(5E,8Z,12Z,14Z)-OH(11R)/17:0); PA(20:4(5E,8Z,12Z,14Z)-OH(11R)/18:0); PA(20:4(5E,8Z,12Z,14Z)-OH(11R)/18:1(11Z)); PA(20:4(5E,8Z,12Z,14Z)-OH(11R)/18:1(9Z)); PA(20:4(5E,8Z,12Z,14Z)-OH(11R)/18:2(9Z,11Z)); PA(20:4(5E,8Z,12Z,14Z)-OH(11R)/18:2(9Z,12Z)); PA(20:4(5E,8Z,12Z,14Z)-OH(11R)/18:3(6Z,9Z,12Z)); PA(20:4(5E,8Z,12Z,14Z)-OH(11R)/18:3(9Z,12Z,15Z)); PA(20:4(5E,8Z,12Z,14Z)-OH(11R)/18:4(6Z,9Z,12Z,15Z)); PA(20:4(5E,8Z,12Z,14Z)-OH(11R)/19:0); PA(20:4(5E,8Z,12Z,14Z)-OH(11R)/19:2(10Z,13Z)); PA(20:4(5E,8Z,12Z,14Z)-OH(11R)/20:0); PA(20:4(5E,8Z,12Z,14Z)-OH(11R)/20:1(11Z)); PA(20:4(5E,8Z,12Z,14Z)-OH(11R)/20:2(11Z,14Z)); PA(20:4(5E,8Z,12Z,14Z)-OH(11R)/20:3(5Z,8Z,11Z)); PA(20:4(5E,8Z,12Z,14Z)-OH(11R)/20:3(8Z,11Z,14Z)); PA(20:4(5E,8Z,12Z,14Z)-OH(11R)/20:4(5Z,8Z,11Z,14Z)); PA(20:4(5E,8Z,12Z,14Z)-OH(11R)/20:4(8Z,11Z,14Z,17Z)); PA(20:4(5E,8Z,12Z,14Z)-OH(11R)/20:5(5Z,8Z,11Z,14Z,17Z)); PA(20:4(5E,8Z,12Z,14Z)-OH(11R)/21:0); PA(20:4(5E,8Z,12Z,14Z)-OH(11R)/22:0); PA(20:4(5E,8Z,12Z,14Z)-OH(11R)/22:1(13Z)); PA(20:4(5E,8Z,12Z,14Z)-OH(11R)/22:2(13Z,16Z)); PA(20:4(5E,8Z,12Z,14Z)-OH(11R)/22:4(7Z,10Z,13Z,16Z)); PA(20:4(5E,8Z,12Z,14Z)-OH(11R)/22:5(4Z,7Z,10Z,13Z,16Z)); PA(20:4(5E,8Z,12Z,14Z)-OH(11R)/22:5(7Z,10Z,13Z,16Z,19Z)); PA(20:4(5E,8Z,12Z,14Z)-OH(11R)/22:6(4Z,7Z,10Z,13Z,16Z,19Z)); PA(20:4(5E,8Z,12Z,14Z)-OH(11R)/24:0); PA(20:4(5E,8Z,12Z,14Z)-OH(11R)/24:1(15Z)); PA(20:4(5E,8Z,12Z,14Z)-OH(11R)/2:0); PA(20:4(5E,8Z,12Z,14Z)-OH(11R)/8:0); PA(20:4(5E,8Z,12Z,14Z)-OH(11R)/a-13:0); PA(20:4(5E,8Z,12Z,14Z)-OH(11R)/a-15:0); PA(20:4(5E,8Z,12Z,14Z)-OH(11R)/a-17:0); PA(20:4(5E,8Z,12Z,14Z)-OH(11R)/a-21:0); PA(20:4(5E,8Z,12Z,14Z)-OH(11R)/a-25:0); PA(20:4(5E,8Z,12Z,14Z)-OH(11R)/i-12:0); PA(20:4(5E,8Z,12Z,14Z)-OH(11R)/i-13:0); PA(20:4(5E,8Z,12Z,14Z)-OH(11R)/i-14:0); PA(20:4(5E,8Z,12Z,14Z)-OH(11R)/i-15:0); PA(20:4(5E,8Z,12Z,14Z)-OH(11R)/i-16:0); PA(20:4(5E,8Z,12Z,14Z)-OH(11R)/i-17:0); PA(20:4(5E,8Z,12Z,14Z)-OH(11R)/i-18:0); PA(20:4(5E,8Z,12Z,14Z)-OH(11R)/i-19:0); PA(20:4(5E,8Z,12Z,14Z)-OH(11R)/i-20:0); PA(20:4(5E,8Z,12Z,14Z)-OH(11R)/i-21:0); PA(20:4(5E,8Z,12Z,14Z)-OH(11R)/i-22:0); PA(20:4(5E,8Z,12Z,14Z)-OH(11R)/i-24:0); PA(20:4(5E,8Z,12Z,14Z)-OH(11R)/P-16:0); PA(20:4(5Z,7E,11Z,14Z)-OH(9)/10:0); PA(20:4(5Z,7E,11Z,14Z)-OH(9)/12:0); PA(20:4(5Z,7E,11Z,14Z)-OH(9)/13:0); PA(20:4(5Z,7E,11Z,14Z)-OH(9)/14:0); PA(20:4(5Z,7E,11Z,14Z)-OH(9)/14:1(9Z)); PA(20:4(5Z,7E,11Z,14Z)-OH(9)/15:0); PA(20:4(5Z,7E,11Z,14Z)-OH(9)/16:0); PA(20:4(5Z,7E,11Z,14Z)-OH(9)/16:1(9Z)); PA(20:4(5Z,7E,11Z,14Z)-OH(9)/17:0); PA(20:4(5Z,7E,11Z,14Z)-OH(9)/18:0); PA(20:4(5Z,7E,11Z,14Z)-OH(9)/18:1(11Z)); PA(20:4(5Z,7E,11Z,14Z)-OH(9)/18:1(9Z)); PA(20:4(5Z,7E,11Z,14Z)-OH(9)/18:2(9Z,11Z)); PA(20:4(5Z,7E,11Z,14Z)-OH(9)/18:2(9Z,12Z)); PA(20:4(5Z,7E,11Z,14Z)-OH(9)/18:3(6Z,9Z,12Z)); PA(20:4(5Z,7E,11Z,14Z)-OH(9)/18:3(9Z,12Z,15Z)); PA(20:4(5Z,7E,11Z,14Z)-OH(9)/18:4(6Z,9Z,12Z,15Z)); PA(20:4(5Z,7E,11Z,14Z)-OH(9)/19:0); PA(20:4(5Z,7E,11Z,14Z)-OH(9)/19:2(10Z,13Z)); PA(20:4(5Z,7E,11Z,14Z)-OH(9)/20:0); PA(20:4(5Z,7E,11Z,14Z)-OH(9)/20:1(11Z)); PA(20:4(5Z,7E,11Z,14Z)-OH(9)/20:2(11Z,14Z)); PA(20:4(5Z,7E,11Z,14Z)-OH(9)/20:3(5Z,8Z,11Z)); PA(20:4(5Z,7E,11Z,14Z)-OH(9)/20:3(8Z,11Z,14Z)); PA(20:4(5Z,7E,11Z,14Z)-OH(9)/20:4(5Z,8Z,11Z,14Z)); PA(20:4(5Z,7E,11Z,14Z)-OH(9)/20:4(8Z,11Z,14Z,17Z)); PA(20:4(5Z,7E,11Z,14Z)-OH(9)/20:5(5Z,8Z,11Z,14Z,17Z)); PA(20:4(5Z,7E,11Z,14Z)-OH(9)/21:0); PA(20:4(5Z,7E,11Z,14Z)-OH(9)/22:0); PA(20:4(5Z,7E,11Z,14Z)-OH(9)/22:1(13Z)); PA(20:4(5Z,7E,11Z,14Z)-OH(9)/22:2(13Z,16Z)); PA(20:4(5Z,7E,11Z,14Z)-OH(9)/22:4(7Z,10Z,13Z,16Z)); PA(20:4(5Z,7E,11Z,14Z)-OH(9)/22:5(4Z,7Z,10Z,13Z,16Z)); PA(20:4(5Z,7E,11Z,14Z)-OH(9)/22:5(7Z,10Z,13Z,16Z,19Z)); PA(20:4(5Z,7E,11Z,14Z)-OH(9)/22:6(4Z,7Z,10Z,13Z,16Z,19Z)); PA(20:4(5Z,7E,11Z,14Z)-OH(9)/24:0); PA(20:4(5Z,7E,11Z,14Z)-OH(9)/24:1(15Z)); PA(20:4(5Z,7E,11Z,14Z)-OH(9)/2:0); PA(20:4(5Z,7E,11Z,14Z)-OH(9)/8:0); PA(20:4(5Z,7E,11Z,14Z)-OH(9)/a-13:0); PA(20:4(5Z,7E,11Z,14Z)-OH(9)/a-15:0); PA(20:4(5Z,7E,11Z,14Z)-OH(9)/a-17:0); PA(20:4(5Z,7E,11Z,14Z)-OH(9)/a-21:0); PA(20:4(5Z,7E,11Z,14Z)-OH(9)/a-25:0); PA(20:4(5Z,7E,11Z,14Z)-OH(9)/i-12:0); PA(20:4(5Z,7E,11Z,14Z)-OH(9)/i-13:0); PA(20:4(5Z,7E,11Z,14Z)-OH(9)/i-14:0); PA(20:4(5Z,7E,11Z,14Z)-OH(9)/i-15:0); PA(20:4(5Z,7E,11Z,14Z)-OH(9)/i-16:0); PA(20:4(5Z,7E,11Z,14Z)-OH(9)/i-17:0); PA(20:4(5Z,7E,11Z,14Z)-OH(9)/i-18:0); PA(20:4(5Z,7E,11Z,14Z)-OH(9)/i-19:0); PA(20:4(5Z,7E,11Z,14Z)-OH(9)/i-20:0); PA(20:4(5Z,7E,11Z,14Z)-OH(9)/i-21:0); PA(20:4(5Z,7E,11Z,14Z)-OH(9)/i-22:0); PA(20:4(5Z,7E,11Z,14Z)-OH(9)/i-24:0); PA(20:4(5Z,7E,11Z,14Z)-OH(9)/P-16:0); PA(20:4(5Z,8Z,10E,14Z)-OH(12S)/10:0); PA(20:4(5Z,8Z,10E,14Z)-OH(12S)/12:0); PA(20:4(5Z,8Z,10E,14Z)-OH(12S)/13:0); PA(20:4(5Z,8Z,10E,14Z)-OH(12S)/14:0); PA(20:4(5Z,8Z,10E,14Z)-OH(12S)/14:1(9Z)); PA(20:4(5Z,8Z,10E,14Z)-OH(12S)/15:0); PA(20:4(5Z,8Z,10E,14Z)-OH(12S)/16:0); PA(20:4(5Z,8Z,10E,14Z)-OH(12S)/16:1(9Z)); PA(20:4(5Z,8Z,10E,14Z)-OH(12S)/17:0); PA(20:4(5Z,8Z,10E,14Z)-OH(12S)/18:0); PA(20:4(5Z,8Z,10E,14Z)-OH(12S)/18:1(11Z)); PA(20:4(5Z,8Z,10E,14Z)-OH(12S)/18:1(9Z)); PA(20:4(5Z,8Z,10E,14Z)-OH(12S)/18:2(9Z,11Z)); PA(20:4(5Z,8Z,10E,14Z)-OH(12S)/18:2(9Z,12Z)); PA(20:4(5Z,8Z,10E,14Z)-OH(12S)/18:3(6Z,9Z,12Z)); PA(20:4(5Z,8Z,10E,14Z)-OH(12S)/18:3(9Z,12Z,15Z)); PA(20:4(5Z,8Z,10E,14Z)-OH(12S)/18:4(6Z,9Z,12Z,15Z)); PA(20:4(5Z,8Z,10E,14Z)-OH(12S)/19:0); PA(20:4(5Z,8Z,10E,14Z)-OH(12S)/19:2(10Z,13Z)); PA(20:4(5Z,8Z,10E,14Z)-OH(12S)/20:0); PA(20:4(5Z,8Z,10E,14Z)-OH(12S)/20:1(11Z)); PA(20:4(5Z,8Z,10E,14Z)-OH(12S)/20:2(11Z,14Z)); PA(20:4(5Z,8Z,10E,14Z)-OH(12S)/20:3(5Z,8Z,11Z)); PA(20:4(5Z,8Z,10E,14Z)-OH(12S)/20:3(8Z,11Z,14Z)); PA(20:4(5Z,8Z,10E,14Z)-OH(12S)/20:4(5Z,8Z,11Z,14Z)); PA(20:4(5Z,8Z,10E,14Z)-OH(12S)/20:4(8Z,11Z,14Z,17Z)); PA(20:4(5Z,8Z,10E,14Z)-OH(12S)/20:5(5Z,8Z,11Z,14Z,17Z)); PA(20:4(5Z,8Z,10E,14Z)-OH(12S)/21:0); PA(20:4(5Z,8Z,10E,14Z)-OH(12S)/22:0); PA(20:4(5Z,8Z,10E,14Z)-OH(12S)/22:1(13Z)); PA(20:4(5Z,8Z,10E,14Z)-OH(12S)/22:2(13Z,16Z)); PA(20:4(5Z,8Z,10E,14Z)-OH(12S)/22:4(7Z,10Z,13Z,16Z)); PA(20:4(5Z,8Z,10E,14Z)-OH(12S)/22:5(4Z,7Z,10Z,13Z,16Z)); PA(20:4(5Z,8Z,10E,14Z)-OH(12S)/22:5(7Z,10Z,13Z,16Z,19Z)); PA(20:4(5Z,8Z,10E,14Z)-OH(12S)/22:6(4Z,7Z,10Z,13Z,16Z,19Z)); PA(20:4(5Z,8Z,10E,14Z)-OH(12S)/24:0); PA(20:4(5Z,8Z,10E,14Z)-OH(12S)/24:1(15Z)); PA(20:4(5Z,8Z,10E,14Z)-OH(12S)/2:0); PA(20:4(5Z,8Z,10E,14Z)-OH(12S)/8:0); PA(20:4(5Z,8Z,10E,14Z)-OH(12S)/a-13:0); PA(20:4(5Z,8Z,10E,14Z)-OH(12S)/a-15:0); PA(20:4(5Z,8Z,10E,14Z)-OH(12S)/a-17:0); PA(20:4(5Z,8Z,10E,14Z)-OH(12S)/a-21:0); PA(20:4(5Z,8Z,10E,14Z)-OH(12S)/a-25:0); PA(20:4(5Z,8Z,10E,14Z)-OH(12S)/i-12:0); PA(20:4(5Z,8Z,10E,14Z)-OH(12S)/i-13:0); PA(20:4(5Z,8Z,10E,14Z)-OH(12S)/i-14:0); PA(20:4(5Z,8Z,10E,14Z)-OH(12S)/i-15:0); PA(20:4(5Z,8Z,10E,14Z)-OH(12S)/i-16:0); PA(20:4(5Z,8Z,10E,14Z)-OH(12S)/i-17:0); PA(20:4(5Z,8Z,10E,14Z)-OH(12S)/i-18:0); PA(20:4(5Z,8Z,10E,14Z)-OH(12S)/i-19:0); PA(20:4(5Z,8Z,10E,14Z)-OH(12S)/i-20:0); PA(20:4(5Z,8Z,10E,14Z)-OH(12S)/i-21:0); PA(20:4(5Z,8Z,10E,14Z)-OH(12S)/i-22:0); PA(20:4(5Z,8Z,10E,14Z)-OH(12S)/i-24:0); PA(20:4(5Z,8Z,10E,14Z)-OH(12S)/P-16:0); PA(20:4(5Z,8Z,11Z,13E)+=O(15)/10:0); PA(20:4(5Z,8Z,11Z,13E)+=O(15)/12:0); PA(20:4(5Z,8Z,11Z,13E)+=O(15)/13:0); PA(20:4(5Z,8Z,11Z,13E)+=O(15)/14:0); PA(20:4(5Z,8Z,11Z,13E)+=O(15)/14:1(9Z)); PA(20:4(5Z,8Z,11Z,13E)+=O(15)/15:0); PA(20:4(5Z,8Z,11Z,13E)+=O(15)/16:0); PA(20:4(5Z,8Z,11Z,13E)+=O(15)/16:1(9Z)); PA(20:4(5Z,8Z,11Z,13E)+=O(15)/17:0); PA(20:4(5Z,8Z,11Z,13E)+=O(15)/18:0); PA(20:4(5Z,8Z,11Z,13E)+=O(15)/18:1(11Z)); PA(20:4(5Z,8Z,11Z,13E)+=O(15)/18:1(9Z)); PA(20:4(5Z,8Z,11Z,13E)+=O(15)/18:2(9Z,11Z)); PA(20:4(5Z,8Z,11Z,13E)+=O(15)/18:2(9Z,12Z)); PA(20:4(5Z,8Z,11Z,13E)+=O(15)/18:3(6Z,9Z,12Z)); PA(20:4(5Z,8Z,11Z,13E)+=O(15)/18:3(9Z,12Z,15Z)); PA(20:4(5Z,8Z,11Z,13E)+=O(15)/18:4(6Z,9Z,12Z,15Z)); PA(20:4(5Z,8Z,11Z,13E)+=O(15)/19:0); PA(20:4(5Z,8Z,11Z,13E)+=O(15)/19:2(10Z,13Z)); PA(20:4(5Z,8Z,11Z,13E)+=O(15)/20:0); PA(20:4(5Z,8Z,11Z,13E)+=O(15)/20:1(11Z)); PA(20:4(5Z,8Z,11Z,13E)+=O(15)/20:2(11Z,14Z)); PA(20:4(5Z,8Z,11Z,13E)+=O(15)/20:3(5Z,8Z,11Z)); PA(20:4(5Z,8Z,11Z,13E)+=O(15)/20:3(8Z,11Z,14Z)); PA(20:4(5Z,8Z,11Z,13E)+=O(15)/20:4(5Z,8Z,11Z,14Z)); PA(20:4(5Z,8Z,11Z,13E)+=O(15)/20:4(8Z,11Z,14Z,17Z)); PA(20:4(5Z,8Z,11Z,13E)+=O(15)/20:5(5Z,8Z,11Z,14Z,17Z)); PA(20:4(5Z,8Z,11Z,13E)+=O(15)/21:0); PA(20:4(5Z,8Z,11Z,13E)+=O(15)/22:0); PA(20:4(5Z,8Z,11Z,13E)+=O(15)/22:1(13Z)); PA(20:4(5Z,8Z,11Z,13E)+=O(15)/22:2(13Z,16Z)); PA(20:4(5Z,8Z,11Z,13E)+=O(15)/22:4(7Z,10Z,13Z,16Z)); PA(20:4(5Z,8Z,11Z,13E)+=O(15)/22:5(4Z,7Z,10Z,13Z,16Z)); PA(20:4(5Z,8Z,11Z,13E)+=O(15)/22:5(7Z,10Z,13Z,16Z,19Z)); PA(20:4(5Z,8Z,11Z,13E)+=O(15)/22:6(4Z,7Z,10Z,13Z,16Z,19Z)); PA(20:4(5Z,8Z,11Z,13E)+=O(15)/24:0); PA(20:4(5Z,8Z,11Z,13E)+=O(15)/24:1(15Z)); PA(20:4(5Z,8Z,11Z,13E)+=O(15)/2:0); PA(20:4(5Z,8Z,11Z,13E)+=O(15)/8:0); PA(20:4(5Z,8Z,11Z,13E)+=O(15)/a-13:0); PA(20:4(5Z,8Z,11Z,13E)+=O(15)/a-15:0); PA(20:4(5Z,8Z,11Z,13E)+=O(15)/a-17:0); PA(20:4(5Z,8Z,11Z,13E)+=O(15)/a-21:0); PA(20:4(5Z,8Z,11Z,13E)+=O(15)/a-25:0); PA(20:4(5Z,8Z,11Z,13E)+=O(15)/i-12:0); PA(20:4(5Z,8Z,11Z,13E)+=O(15)/i-13:0); PA(20:4(5Z,8Z,11Z,13E)+=O(15)/i-14:0); PA(20:4(5Z,8Z,11Z,13E)+=O(15)/i-15:0); PA(20:4(5Z,8Z,11Z,13E)+=O(15)/i-16:0); PA(20:4(5Z,8Z,11Z,13E)+=O(15)/i-17:0); PA(20:4(5Z,8Z,11Z,13E)+=O(15)/i-18:0); PA(20:4(5Z,8Z,11Z,13E)+=O(15)/i-19:0); PA(20:4(5Z,8Z,11Z,13E)+=O(15)/i-20:0); PA(20:4(5Z,8Z,11Z,13E)+=O(15)/i-21:0); PA(20:4(5Z,8Z,11Z,13E)+=O(15)/i-22:0); PA(20:4(5Z,8Z,11Z,13E)+=O(15)/i-24:0); PA(20:4(5Z,8Z,11Z,13E)+=O(15)/P-16:0); PA(20:4(5Z,8Z,11Z,13E)-OH(15S)/10:0); PA(20:4(5Z,8Z,11Z,13E)-OH(15S)/12:0); PA(20:4(5Z,8Z,11Z,13E)-OH(15S)/13:0); PA(20:4(5Z,8Z,11Z,13E)-OH(15S)/14:0); PA(20:4(5Z,8Z,11Z,13E)-OH(15S)/14:1(9Z)); PA(20:4(5Z,8Z,11Z,13E)-OH(15S)/15:0); PA(20:4(5Z,8Z,11Z,13E)-OH(15S)/16:0); PA(20:4(5Z,8Z,11Z,13E)-OH(15S)/16:1(9Z)); PA(20:4(5Z,8Z,11Z,13E)-OH(15S)/17:0); PA(20:4(5Z,8Z,11Z,13E)-OH(15S)/18:0); PA(20:4(5Z,8Z,11Z,13E)-OH(15S)/18:1(11Z)); PA(20:4(5Z,8Z,11Z,13E)-OH(15S)/18:1(9Z)); PA(20:4(5Z,8Z,11Z,13E)-OH(15S)/18:2(9Z,11Z)); PA(20:4(5Z,8Z,11Z,13E)-OH(15S)/18:2(9Z,12Z)); PA(20:4(5Z,8Z,11Z,13E)-OH(15S)/18:3(6Z,9Z,12Z)); PA(20:4(5Z,8Z,11Z,13E)-OH(15S)/18:3(9Z,12Z,15Z)); PA(20:4(5Z,8Z,11Z,13E)-OH(15S)/18:4(6Z,9Z,12Z,15Z)); PA(20:4(5Z,8Z,11Z,13E)-OH(15S)/19:0); PA(20:4(5Z,8Z,11Z,13E)-OH(15S)/19:2(10Z,13Z)); PA(20:4(5Z,8Z,11Z,13E)-OH(15S)/20:0); PA(20:4(5Z,8Z,11Z,13E)-OH(15S)/20:1(11Z)); PA(20:4(5Z,8Z,11Z,13E)-OH(15S)/20:2(11Z,14Z)); PA(20:4(5Z,8Z,11Z,13E)-OH(15S)/20:3(5Z,8Z,11Z)); PA(20:4(5Z,8Z,11Z,13E)-OH(15S)/20:3(8Z,11Z,14Z)); PA(20:4(5Z,8Z,11Z,13E)-OH(15S)/20:4(5Z,8Z,11Z,14Z)); PA(20:4(5Z,8Z,11Z,13E)-OH(15S)/20:4(8Z,11Z,14Z,17Z)); PA(20:4(5Z,8Z,11Z,13E)-OH(15S)/20:5(5Z,8Z,11Z,14Z,17Z)); PA(20:4(5Z,8Z,11Z,13E)-OH(15S)/21:0); PA(20:4(5Z,8Z,11Z,13E)-OH(15S)/22:0); PA(20:4(5Z,8Z,11Z,13E)-OH(15S)/22:1(13Z)); PA(20:4(5Z,8Z,11Z,13E)-OH(15S)/22:2(13Z,16Z))